# Ascorbate and aldarate metabolism - Anabaena sp. 90
KEGG pathway anb00053
Organism: Anabaena sp. 90 (Prokaryotes > Bacteria > Cyanobacteriota > Anabaena)
Genes are placed on KEGG's reference pathway by orthology. The organism may not use every step.
Only part of this genome's gene assignments is listed here.
Class: Metabolism > Carbohydrate metabolism

UDP-GlcA/GalA biosynthesis, UDP-Glc => UDP-GlcA => UDP-GalA (module M00999, complete in this genome)
(1) UDP-glucose => UDP-glucuronate. UDP-glucose + H2O + 2 NAD+ <=> UDP-glucuronate + 2 NADH + 2 H+ (R00286, EC 1.1.1.22). Catalysed by UDPglucose 6-dehydrogenase: ANA_C13298.
(2) UDP-glucuronate <=> UDP-D-galacturonate (R01385, EC 5.1.3.6). Catalysed by UDP-glucuronate 4-epimerase: ANA_C20288.

Further reactions
- D-Glucuronolactone <=> D-Glucarate. D-Glucuronolactone + NAD+ + 2 H2O <=> D-Glucarate + NADH + H+ (R02957, EC 1.2.1.3). Catalysed by aldehyde dehydrogenase (NAD+): ANA_C10080.
- 2,5-Dioxopentanoate <=> 2-Oxoglutarate. 2,5-Dioxopentanoate + NADP+ + H2O <=> 2-Oxoglutarate + NADPH + H+ (R00264, EC 1.2.1.3). Catalysed by aldehyde dehydrogenase (NAD+): ANA_C10080.

Modules complete in this genome
- UDP-GlcA/GalA biosynthesis, UDP-Glc => UDP-GlcA => UDP-GalA (M00999)
